1,2,4-trichlorobenzene degradation in an organism or community that the file does not name
Subsystem of ecoli_k12_genome (kshitijtandon/fisabio-gapseq-workshop), a genome-scale metabolic model of an organism or community that the file does not name. It holds 4 reactions and 1 gene.

reaction | equation | compartment | EC | gene rule | PMID
cis-1,2-dihydrobenzene-1,2-diol:NAD+ oxidoreductase | NAD + 3,4,6-Trichloro-cis-1,2-dihydroxycyclohexa-3,5-diene => H+ + NADH + 3,4,6-Trichlorocatechol | cytosol | 1.3.1.19 | NP_417036.1 | -
cis-1,2-dihydrobenzene-1,2-diol:NAD+ oxidoreductase | NAD + 3-Chloro-cis-1,2-dihydroxycyclohexa-3,5-diene <=> H+ + NADH + 3-Chlorocatechol | cytosol | 1.3.1.19 | NP_417036.1 | -
RXN-9854 | NAD + (1R,2S)-3,5-dichlorocyclohexa-3,5-diene-1,2-diol => H+ + NADH + 3,5-Dichlorocatechol | cytosol | 1.3.1.119 | NP_417036.1 | -
RXN-9879 | NAD + (1R,2S)-3,4-dichlorocyclohexa-3,5-diene-1,2-diol => H+ + NADH + 3,4-dichlorocatechol | cytosol | 1.3.1.119 | NP_417036.1 | -